Base excision repair - Methylomonas sp. DH-1
KEGG pathway mdh03410
Organism: Methylomonas sp. DH-1 (Prokaryotes > Bacteria > other Gammaproteobacteria > Methylomonas)
Derived from the reference map by orthology, which does not show that the pathway is active here.
Only part of this genome's gene assignments is listed here.
Class: Genetic Information Processing > Replication and repair

Genes
AYM39_14355: DNA-(apurinic or apyrimidinic site) lyase [K01142; EC 3.1.11.2]
AYM39_20680: exodeoxyribonuclease III [K01142; EC 3.1.11.2]
AYM39_02270: DNA-3-methyladenine glycosylase [K01246; EC 3.2.2.20]
AYM39_12250: DNA ligase [K01972; EC 6.5.1.2]
AYM39_00275: DNA polymerase I [K02335; EC 2.7.7.7]
AYM39_00620: A/G-specific adenine glycosylase [K03575; EC 3.2.2.31]
AYM39_20675: uracil-DNA glycosylase [K03648; EC 3.2.2.27]
AYM39_10035: single-stranded-DNA-specific exonuclease RecJ [K07462; EC 3.1.-.-]
AYM39_15825: 5-hydroxymethyluracil DNA glycosylase [K10563; EC 3.2.2.23, 4.2.99.18]
AYM39_20320: endonuclease III [K10773; EC 3.2.2.-, 4.2.99.18]
AYM39_05650: DNA polymerase [K21929; EC 3.2.2.27]
AYM39_13005: SPO1 DNA polymerase [K21929; EC 3.2.2.27]
